L-homocysteine biosynthesis in an organism or community that the file does not name
Subsystem of filtered-Reactions.tbl (DriesClose/Validation-PaRMMoSaHN), a genome-scale metabolic model of an organism or community that the file does not name. It holds 4 reactions and 5 genes.

reaction | equation | compartment | EC | gene rule | PMID
Acetyl-CoA:L-homoserine O-acetyltransferase | Acetyl-CoA + L-Homoserine -> CoA + O-Acetyl-L-homoserine | cytosol | 2.3.1.31 | EABAIN_10770 | -
O-acetyl-L-homoserine:methanethiol 3-amino-3-carboxypropyltransferase | MTTL + O-Acetyl-L-homoserine -> H+ + L-Methionine + Acetate | cytosol | 2.5.1.49 | EABAIN_00305 or EABAIN_04230 | -
O-acetyl-L-homoserine:hydrogen sulfide S-(3-amino-3-carboxypropyl)transferase | O-Acetyl-L-homoserine + H2S -> Acetate + Homocysteine | cytosol | 2.5.1.49 | EABAIN_00305 or EABAIN_04230 | -
O3-acetyl-L-serine:thiosulfate 2-amino-2-carboxyethyltransferase (reducing, L-cysteine-forming) | O-Acetyl-L-serine + H2S2O3 + trdrd -> H+ + Acetate + L-Cysteine + Sulfite + trdox | cytosol | 2.5.1.49 | EABAIN_00305 or EABAIN_02550 or EABAIN_04230 or EABAIN_04235 | -

Genes: EABAIN_00305, EABAIN_04230, EABAIN_10770, EABAIN_02550, EABAIN_04235